Treponema_bryantii_NK4A124_[TrebryNK4A124_FD]-draft (thh32/MiMiC2): purine nucleobases degradation I (anaerobic)
Organism: Treponema bryantii NK4A124
3 reactions and 2 genes.

reaction | equation | compartment | EC | gene rule | PMID
rxn00225_c0: ATP:acetate phosphotransferase | ATP + Acetate ⇌ ADP + Acetylphosphate | cytosol | 2.7.2.15, 2.7.2.1 | scaffold00011_69297_68101 | -
rxn01211_c0: 5,10-Methenyltetrahydrofolate 5-hydrolase(decyclizing) | H2O + 5-10-Methenyltetrahydrofolate ⇌ H+ + 10-Formyltetrahydrofolate | cytosol | 3.5.4.9 | scaffold00005_131162_132019 | -
rxn00691_c0: 10-Formyltetrahydrofolate amidohydrolase | H2O + 10-Formyltetrahydrofolate → H+ + Formate + Tetrahydrofolate | cytosol | 3.5.1.10 | - | -

Genes: scaffold00011_69297_68101, scaffold00005_131162_132019